One subsystem of 382_genome (pavan-kumar-s/community_modelling), a genome-scale metabolic model of an organism or community that the file does not name: 13 reactions and 10 genes.

- ATP + NAD -> H+ + ADP + NADP in the cytosol. ATP:NAD+ 2'-phosphotransferase (EC 2.7.1.23), encoded by NODE_1_1265483_1266358.
- H2O + Glycerone-phosphate -> Phosphate + Glycerone in the cytosol. Glycerone phosphate phosphohydrolase (alkaline optimum) (EC 3.1.3.2), encoded by NODE_1_3691052_3692464 or NODE_1_2870897_2871676 or NODE_1_1357462_1356743 or NODE_1_334001_335671 or NODE_2_126261_127598 or NODE_2_141139_142377.
- H2O + Thiamine phosphate -> Phosphate + Thiamin in the cytosol. thiamin monophosphate phosphohydrolase (EC 3.1.3.2), encoded by NODE_1_3691052_3692464 or NODE_1_2870897_2871676 or NODE_1_1357462_1356743 or NODE_1_334001_335671 or NODE_2_126261_127598 or NODE_2_141139_142377.
- H2O + 4-Nitrophenyl phosphate -> Phosphate + PNP in the cytosol. 4-Nitrophenyl phosphate phosphohydrolase (EC 3.1.3.2), encoded by NODE_1_3691052_3692464 or NODE_1_2870897_2871676 or NODE_1_1357462_1356743 or NODE_1_334001_335671 or NODE_2_126261_127598 or NODE_2_141139_142377.
- 3 H2O + 7,8-Dihydroneopterin 3'-triphosphate -> 3 Phosphate + 2 H+ + Dihydroneopterin in the cytosol. 2-Amino-4-hydroxy-6-(erythro-1,2,3-trihydroxypropyl) dihydropteridine triphosphate phosphohydrolase (alkaline optimum) (EC 3.1.3.2, 3.1.3.1), encoded by NODE_1_3691052_3692464 or NODE_1_2870897_2871676 or NODE_1_1357462_1356743 or NODE_1_334001_335671 or NODE_2_126261_127598 or NODE_2_141139_142377.
- NADH [cytosol] + NADP [cytosol] + 2 H+ [extracellular space] -> 2 H+ [cytosol] + NAD [cytosol] + NADPH [cytosol]. NAD(P) transhydrogenase (periplasm) (EC 7.1.1.1, 1.6.1.5), encoded by NODE_1_171040_169511 and NODE_1_169497_168115 and NODE_1_2748887_2747490.
- NAD + GTP -> H+ + NADP + GDP in the cytosol. NAD kinase (GTP) (EC 2.7.1.23), encoded by NODE_1_1265483_1266358.
- NAD + dATP -> H+ + NADP + dADP in the cytosol. NAD kinase (dATP) (EC 2.7.1.23), encoded by NODE_1_1265483_1266358.
- NAD + dGTP -> H+ + NADP + dGDP in the cytosol. NAD kinase (dGTP) (EC 2.7.1.23), encoded by NODE_1_1265483_1266358.
- NAD + dCTP -> H+ + NADP + dCDP in the cytosol. NAD kinase (dCTP) (EC 2.7.1.23), encoded by NODE_1_1265483_1266358.
- NAD + TTP -> H+ + NADP + dTDP in the cytosol. NAD kinase (dTTP) (EC 2.7.1.23), encoded by NODE_1_1265483_1266358.
- H2O + ethylphosphate -> Phosphate + Ethanol in the cytosol. alkaline phosphatase (EC 3.1.3.2, 3.1.3.1), encoded by NODE_1_3691052_3692464 or NODE_1_2870897_2871676 or NODE_1_1357462_1356743 or NODE_1_334001_335671 or NODE_2_126261_127598 or NODE_2_141139_142377.
- NADH [cytosol] + NADP [cytosol] + H+ [extracellular space] -> H+ [cytosol] + NAD [cytosol] + NADPH [cytosol]. TRANS-RXN0-277.cp (EC 7.1.1.1, 1.6.1.5), encoded by NODE_1_171040_169511 and NODE_1_169497_168115.

Genes: NODE_1_1265483_1266358, NODE_1_3691052_3692464, NODE_1_2870897_2871676, NODE_1_1357462_1356743, NODE_1_334001_335671, NODE_2_126261_127598, NODE_2_141139_142377, NODE_1_171040_169511, NODE_1_169497_168115, NODE_1_2748887_2747490

Subsystem: NAD phosphorylation and dephosphorylation